One subsystem of 1261071.4 (emmamglass/bacterialvaginosis_interactions), a genome-scale metabolic model of Gardnerella vaginalis JCP8522: 6 reactions and 5 genes.
The model file names no subsystems; reactions are grouped by the subsystem or pathway that their identifiers have in BiGG, VMH, KEGG or MetaCyc, so a group may be only a fragment of its pathway.
Gene identifiers with a prefix, such as gvg:HMPREF0421_20811, appear to be sequence matches in KEGG and can belong to other species.

1. CTP:phosphatidate cytidyltransferase, EC 2.7.7.41
   1,2-diacyl-sn-glycerol 3-phosphate + CTP <=> PPi + CDP-diacylglycerol  (cytosol)
   Genes: gvg:HMPREF0421_20811

2. Cdp-Diacylglycerol:Phosphatidylglycerol 3-Phosphatidyltransferase, EC 2.7.8.-
   CDP-diacylglycerol + Phosphatidylglycerol <=> Cardiolipin + CMP + H+  (cytosol)
   Genes: gvg:HMPREF0421_20814

3. CDPdiacylglycerol:sn-glycerol-3-phosphate 3-phosphatidyltransferase, EC 2.7.8.5
   Glycerol-3-phosphate + CDP-diacylglycerol <=> Phosphatidylglycerophosphate + CMP + H+  (cytosol)
   Genes: gvg:HMPREF0421_20870 or gvh:HMPREF9231_0710

4. 1.1.1.8-RXN, EC 1.1.1.94
   NAD + Glycerol-3-phosphate <=> NADH + H+ + Glycerone-phosphate  (cytosol)
   Genes: gvh:HMPREF9231_1244

5. Glycerol-3-Phosphate Dehydrogenase (Nad(P)+)-(Nadp), EC 1.1.1.94
   NADP + Glycerol-3-phosphate <=> NADPH + H+ + Glycerone-phosphate  (cytosol)
   Genes: gvh:HMPREF9231_1244

6. CTP:sn-glycerol-3-phosphate cytidylyltransferase, EC 2.7.7.39
   CTP + Glycerol-3-phosphate <=> CDPglycerol + PPi  (cytosol)

Subsystem: Glycerophospholipid metabolism